filtered-Reactions.tbl (DriesClose/Validation-PaRMMoSaHN): salicin biosynthesis
Organism: an organism or community that the file does not name
6 reactions and 2 genes.

1. 4-hydroxybenzaldehyde:NAD+ oxidoreductase (rxn00957_c0), EC 1.2.1.28
   H2O + NAD + p-Hydroxybenzaldehyde <=> 2 H+ + NADH + 4-Hydroxybenzoate  (cytosol)
   KEGG R01293; MetaNetX MNXR105209

2. Benzaldehyde:NAD+ oxidoreductase (rxn01032_c0), EC 1.2.1.28
   H2O + NAD + Benzaldehyde <=> 2 H+ + NADH + Benzoate  (cytosol)
   Genes: KMAKEL_18435 or KMAKEL_18440
   KEGG R01419, R01486; MetaNetX MNXR96365

3. p-Methylbenzaldehyde:NADP+ oxidoreductase (rxn03601_c0), EC 1.2.1.7
   H2O + NADP + p-Tolualdehyde <=> 2 H+ + NADPH + Toluate  (cytosol)
   Genes: KMAKEL_18435 or KMAKEL_18440
   KEGG R05289; MetaNetX MNXR109459

4. rxn03934 (rxn03934_c0), EC 1.2.1.7
   H2O + NADP + o-Tolualdehyde <=> 2 H+ + NADPH + o-Toluate  (cytosol)
   Genes: KMAKEL_18435 or KMAKEL_18440
   KEGG R05663; MetaNetX MNXR109745

5. rxn03935 (rxn03935_c0), EC 1.2.1.7
   H2O + NADP + m-Tolualdehyde <=> 2 H+ + NADPH + m-toluate  (cytosol)
   Genes: KMAKEL_18435 or KMAKEL_18440
   KEGG R05664; MetaNetX MNXR109746

6. 3-hydroxybenzaldehyde:NAD+ oxidoreductase (rxn07482_c0), EC 1.2.1.28
   H2O + NAD + 3-Hydroxybenzaldehyde <=> 2 H+ + NADH + 3-Hydroxybenzoate  (cytosol)
   KEGG R07667; MetaNetX MNXR111262

Genes: KMAKEL_18435, KMAKEL_18440